Penicillin and cephalosporin biosynthesis in Shigella sonnei (strain Ss046)
Subsystem of Path2Models BMID000000140468, a genome-scale metabolic model of Shigella sonnei (strain Ss046). It holds 2 reactions and 3 genes.
The model assigns no subsystems; reactions are grouped by the KEGG pathway of their KEGG reaction, so a group may be only a fragment of its pathway. Arrows are two-way because the pipeline did not curate directions.

reaction | equation | compartment | EC | gene rule | PMID
MNXR56509_i: Penicillin amidohydrolase | H2O + penicillin <=> 6-aminopenicillanic acid zwitterion + fatty acid anion | intracellular | 3.5.1.11 | SSON_4482 or SSON_4484 | -
MNXR60099_i: Penicillin hydrolase | H2O + penicillin <=> penicilloic acid | intracellular | 3.5.2.6 | SSON_4336 | -

Genes: SSON_4482, SSON_4484, SSON_4336